One subsystem of puh1_transposed_filled_constrained (YahyaFarooqi/AntiGEM), a genome-scale metabolic model of Bacillus subtilis subsp. subtilis str. 168: 8 reactions and 10 genes.
The model file names no subsystems; reactions are grouped by the subsystem or pathway that their identifiers have in BiGG, VMH, KEGG or MetaCyc, so a group may be only a fragment of its pathway.

- 2-Amino-4-hydroxy-6-(erythro-1,2,3-trihydroxypropyl)dihydropteridine triphosphate + 3 H2O -> Dihydroneopterin + 2 H+ + 3 Phosphate in the cytosol. Alkaline phosphatase  Dihydroneopterin (EC 3.1.3.1), encoded by phoA or phoB.
- Glycolaldehyde + H2O + NAD+ -> Glycolate + 2 H+ + NADH in the cytosol. Glycolaldehyde dehydrogenase (EC 1.2.1.21), encoded by aldY or aldX or dhaS.
- 2 Amino 4 hydroxy 6 hydroxymethyl 7 8 dihydropteridine + ATP -> 2 Amino 4 hydroxy 6 hydroxymethyl 7 8 dihydropteridine diphosphate + AMP + H+ in the cytosol. 2-amino-4-hydroxy-6-hydroxymethyldihydropteridine diphosphokinase, encoded by folK.
- 2 Amino 4 hydroxy 6 hydroxymethyl 7 8 dihydropteridine diphosphate + 4-Aminobenzoate -> Dihydropteroate + Diphosphate in the cytosol. Dihydropteroate synthase (EC 2.5.1.15), encoded by folP.
- 5,10-Methylenetetrahydrofolate + NADP+ <-> 5,10-Methenyltetrahydrofolate + NADPH in the cytosol. Methylenetetrahydrofolate dehydrogenase (NADP) (EC 1.5.1.5), encoded by folD.
- H2O + 5,10-Methenyltetrahydrofolate <-> 10-Formyltetrahydrofolate + H+ in the cytosol. Methenyltetrahydrofolate cyclohydrolase (EC 3.5.4.9, 1.5.1.15), encoded by folD.
- 10-Formyltetrahydrofolate + H2O -> Formate + H+ + 5,6,7,8-Tetrahydrofolate in the cytosol. Formyltetrahydrofolate deformylase (EC 3.5.1.10), encoded by purU.
- 2 H+ + 5,10-Methylenetetrahydrofolate + NADPH -> 5-Methyltetrahydrofolate + NADP+ in the cytosol. 5 10 methylenetetrahydrofolatereductase  NADPH (EC 1.5.1.20), encoded by samT.

Genes: folP, phoA, phoB, aldY, aldX, dhaS, purU, folK, folD, samT

Subsystem: Folate Metabolism